GCA_002959915.1 (dienerlab/2026_strain_course): Salmonella enterica serotype O:54 O antigen biosynthesis
Organism: an organism or community that the file does not name
4 reactions and 2 genes.

- H2O + UDP-N-acetylglucosamine => UDP + N-Acetyl-D-mannosamine in the cytosol. UDP-N-acetyl-D-glucosamine 2-epimerase (EC 5.1.3.14), encoded by PPDE01000003_1_153.
- UDP-N-acetylglucosamine <=> UDP-N-acetyl-D-mannosamine in the cytosol. UDP-N-acetyl-D-glucosamine 2-epimerase (EC 5.1.3.14), encoded by PPDE01000003_1_153.
- H2O + UDP-N-acetyl-D-mannosamine => UDP + N-Acetyl-D-mannosamine in the cytosol. N-acetyl-D-mannosamine N-acetylmannosaminohydrolase (EC 5.1.3.14), encoded by PPDE01000003_1_153.
- UDP-N-acetylglucosamine + Undecaprenylphosphate <=> UMP + Undecaprenyl diphospho N-acetyl-glucosamine in the cytosol. UDP-N-acetyl-D-glucosamine:undecaprenyl-phosphate N-acetyl-D-glucosamine phosphotransferase (EC 2.7.8.33), encoded by PPDE01000003_1_152.

Genes: PPDE01000003_1_153, PPDE01000003_1_152